TCA cycle VIII (Chlamydia) in Maribacter algarum (ex Zhang et al. 2020)
Subsystem of Maribacter_algarum (AuReMe/HoloInteract), a genome-scale metabolic model of Maribacter algarum (ex Zhang et al. 2020). It holds 4 reactions and 5 genes.

- 2-oxoglutarate + coenzyme A + NAD+ => succinyl-CoA + CO2 + NADH in the cytosol. 2-oxoglutarate dehydrogenase complex, encoded by FEE95_RS02625.
- succinate + coenzyme A + ATP <=> succinyl-CoA + ADP + phosphate in the cytosol. succinate--CoA ligase subunit alpha, encoded by (FEE95_RS19475) or (FEE95_RS13200).
- (S)-malate <=> fumarate + H2O in the cytosol. class II fumarate hydratase, encoded by FEE95_RS10960.
- (S)-malate + NAD+ <=> oxaloacetate + NADH + H+ in the cytosol. malate dehydrogenase, encoded by FEE95_RS00600.

Genes: FEE95_RS02625, FEE95_RS10960, FEE95_RS00600, FEE95_RS19475, FEE95_RS13200